C_symbiosum (DriesClose/Validation-PaRMMoSaHN): L-citrulline biosynthesis
Organism: an organism or community that the file does not name
8 reactions and 6 genes.

1. L-Glutamine amidohydrolase (rxn00189_c0), EC 3.5.1.38, 3.5.1.2
   H2O + L-Glutamine -> NH3 + L-Glutamate  (cytosol)
   Genes: NOEMGP_08795 or NOEMGP_22515

2. ATP:L-glutamate 5-phosphotransferase (rxn00179_c0), EC 2.7.2.11
   ATP + L-Glutamate <-> ADP + L-Glutamyl 5-phosphate  (cytosol)
   Genes: NOEMGP_02290

3. L-glutamate-5-semialdehyde:NADP+ 5-oxidoreductase (phosphorylating) (rxn02373_c0), EC 1.2.1.41
   H+ + NADPH + L-Glutamyl 5-phosphate -> Phosphate + NADP + L-Glutamate5-semialdehyde  (cytosol)
   Genes: NOEMGP_02305

4. L-glutamate 5-semialdehyde dehydratase (spontaneous) (rxn02374_c0)
   L-Glutamate5-semialdehyde -> H2O + H+ + 1-Pyrroline-5-carboxylate  (cytosol)

5. Carbamoyl-phosphate:L-ornithine carbamoyltransferase (rxn01019_c0), EC 2.1.3.3
   Carbamoylphosphate + Ornithine -> Phosphate + H+ + Citrulline  (cytosol)
   Genes: NOEMGP_01130

6. D-Glutamine amidohydrolase (rxn01153_c0), EC 3.5.1.38, 3.5.1.2
   H2O + D-Glutamine -> NH3 + D-Glutamate  (cytosol)
   Genes: NOEMGP_08795 or NOEMGP_22515

7. (S)-4-Amino-5-oxopentanoate:NADP+ 5-oxidoreductase (rxn02990_c0), EC 1.2.1.41
   NADPH + L-Glutamyl 1-phosphate -> Phosphate + NADP + L-Glutamate1-semialdehyde  (cytosol)
   Genes: NOEMGP_02305

8. proline oxidase (rxn13741_c0), EC 1.5.1.2
   L-Proline + Ubiquinone-8 -> H+ + 1-Pyrroline-5-carboxylate + Ubiquinol-8  (cytosol)
   Genes: NOEMGP_21100

Genes: NOEMGP_02290, NOEMGP_08795, NOEMGP_22515, NOEMGP_01130, NOEMGP_02305, NOEMGP_21100